One subsystem of AGORA 1.03 Fusobacterium nucleatum subsp. animalis 3_1_33, a genome-scale metabolic model of Fusobacterium nucleatum subsp. animalis 3_1_33: 5 reactions.

1. formamidase, EC 3.5.1.49
   Formamide + H2O → Formate + Ammonium  (cytosol)

2. Glycolaldehyde Dehydrogenase, EC 1.2.1.21
   glycolaldehyde + H2O + NAD+ → glycolate + 2 H+ + NADH  (cytosol)

3. Glycolate dehydrogenase (NAD)
   glycolate + NAD+ ⇌ glyoxylate + H+ + NADH  (cytosol)

4. glyoxalate carboligase, EC 4.1.1.47
   2 glyoxylate + H+ → 2-Hydroxy-3-oxopropanoate + CO2  (cytosol)

5. tartronate semialdehyde reductase, EC 1.1.1, 1.1.1.60
   2-Hydroxy-3-oxopropanoate + H+ + NADH ⇌ D-glycerate + NAD+  (cytosol)

Subsystem: Glyoxylate and dicarboxylate metabolism